Inositol phosphate metabolism in Francisella tularensis subsp. tularensis str. SCHU S4 substr. NR-28534
Subsystem of 1341656.4 (emmamglass/PATHGENN), a genome-scale metabolic model of Francisella tularensis subsp. tularensis str. SCHU S4 substr. NR-28534. It holds 3 reactions and 2 genes.
The model file names no subsystems; reactions are grouped by the subsystem or pathway that their identifiers have in BiGG, VMH, KEGG or MetaCyc, so a group may be only a fragment of its pathway.
The model names genes by KEGG entries, such as hao:PCC7418_2684. These are probably homologs, not this organism's own genes.

reaction | equation | compartment | EC | gene rule | PMID
Myo-Inositol-Hexaphosphate 3-Phosphohydrolase | Phytate + H2O <=> Inositol 1,2,4,5,6-pentakisphosphate + Phosphate | cytosol | 3.1.3.62, 3.1.3.8 | hao:PCC7418_2684 | -
1D-myo-Inositol 1-phosphate phosphohydrolase | Inositol 1-phosphate + H2O => L-Inositol + Phosphate | cytosol | 3.1.3.25 | ftu:FTT_1382 | -
1D-myo-Inositol 4-phosphate phosphohydrolase | Inositol 4-phosphate + H2O => Phosphate + L-Inositol | cytosol | 3.1.3.25 | ftu:FTT_1382 | -